AGORA2 Escherichia coli MS 78 1: Purine catabolism
Organism: Escherichia coli MS 78 1
17 reactions and 23 genes.

- 5-amino-1-(5-phospho-D-ribosyl)imidazole-4-carboxylate + H+ => 5-amino-1-(5-phospho-D-ribosyl)imidazole + CO2 in the cytosol. 5aizc decarboxylase (EC 4.1.1.21), encoded by (HMPREF9535_RS10490 and HMPREF9535_RS10485) or HMPREF9535_RS10485 or HMPREF9535_RS10490.
- 5-Hydroxyisourate + H2O <=> 5-Hydroxy-2-oxo-4-ureido-2,5-dihydro-1H-imidazole-5-carboxylate + H+ in the cytosol. 5-Hydroxyisourate amidohydrolase, encoded by WP_000126556.1 or HMPREF9535_RS07825.
- Adenosine + H2O + H+ => Inosine + Ammonium in the cytosol. Adenosine Deaminase (EC 3.5.4.4), encoded by WP_000567490.1 or HMPREF9535_RS0123475.
- Inosine + phosphate <=> Hypoxanthine + alpha-D-Ribose 1-phosphate in the cytosol. Purine-Nucleoside Phosphorylase (Inosine) (EC 2.4.2.1, 2.4.2.15), encoded by HMPREF9535_RS02155 or WP_000224879.1.
- Deoxyinosine + phosphate <=> 2-Deoxy-D-ribose 1-phosphate + Hypoxanthine in the cytosol. Purine-Nucleoside Phosphorylase (Deoxyinosine) (EC 2.4.2.1, 2.4.2.4), encoded by HMPREF9535_RS02155 or WP_000224879.1.
- 2-deoxyadenosine + phosphate <=> 2-Deoxy-D-ribose 1-phosphate + Adenine in the cytosol. Purine-Nucleoside Phosphorylase (Deoxyadenosine) (EC 2.4.2.1), encoded by HMPREF9535_RS02155 or WP_000224879.1.
- Deoxyguanosine + phosphate <=> 2-Deoxy-D-ribose 1-phosphate + Guanine in the cytosol. Purine-Nucleoside Phosphorylase (Deoxyguanosine) (EC 2.4.2.1, 2.4.2.4), encoded by HMPREF9535_RS02155 or WP_000224879.1.
- Guanine + H2O + H+ => Ammonium + Xanthine in the cytosol. Guanine Deaminase (EC 3.5.4.3), encoded by (HMPREF9535_RS12665 or WP_024199009.1) or (HMPREF9535_RS0123475 or WP_000567490.1).
- Diphosphate + Xanthosine 5-phosphate <=> 5-Phospho-alpha-D-ribose 1-diphosphate + Xanthine in the cytosol. Xanthine phosphoribosyltransferase, reversible (EC 2.4.2.22, 2.4.2.8), encoded by HMPREF9535_RS02840 or HMPREF9535_RS19825 or WP_001291990.1.
- H2O + NAD+ + Xanthine => H+ + NADH + Urate in the cytosol. Xanthine:NAD+ Oxidoreductase (EC 1.17.1.4), encoded by HMPREF9535_RS09345 or (HMPREF9535_RS12745 and HMPREF9535_RS12740 and HMPREF9535_RS12735).
- Guanosine + phosphate <=> Guanine + alpha-D-Ribose 1-phosphate in the cytosol. Purine-Nucleoside Phosphorylase (Guanosine) (EC 2.4.2.1, 2.4.2.15), encoded by HMPREF9535_RS02155 or WP_000224879.1.
- Nebularine + phosphate <=> Purine + alpha-D-Ribose 1-phosphate in the cytosol. Purine nucleoside:orthophosphate ribosyltransferase, encoded by WP_000224879.1.
- Adenosine + H2O => Adenine + D-ribose in the cytosol. adenosine hydrolase (EC 3.2.2.8), encoded by HMPREF9535_RS07480 or HMPREF9535_RS09560 or HMPREF9535_RS02390.
- Allantoin + H2O => allantoate + H+ in the cytosol. allantoinase (EC 3.5.2.5), encoded by HMPREF9535_RS10435.
- H2O + IMP => Inosine + phosphate in the cytosol. 5-Nucleotidase (IMP) (EC 3.1.3.5, 3.1.3.99), encoded by HMPREF9535_RS00735.
- NAD+ + (-)-Ureidoglycolate => H+ + NADH + Oxalureate in the cytosol. ureidoglycolate dehydrogenase (EC 1.1.1.154), encoded by HMPREF9535_RS10460 or HMPREF9535_RS10460.
- NADP+ + (-)-Ureidoglycolate <=> H+ + NADPH + Oxalureate in the cytosol. (S)-urdglyc[c]:nad[c]P+ oxidoreductase (EC 1.1.1.154), encoded by HMPREF9535_RS10460 or HMPREF9535_RS10460.

Genes: HMPREF9535_RS10490, HMPREF9535_RS10485, WP_000126556.1, HMPREF9535_RS07825, WP_000567490.1, HMPREF9535_RS0123475, HMPREF9535_RS07480, HMPREF9535_RS09560, HMPREF9535_RS02390, HMPREF9535_RS10435, HMPREF9535_RS12665, WP_024199009.1, HMPREF9535_RS00735, WP_000224879.1, HMPREF9535_RS02155, HMPREF9535_RS10460, HMPREF9535_RS02840, HMPREF9535_RS19825, WP_001291990.1, HMPREF9535_RS09345, HMPREF9535_RS12745, HMPREF9535_RS12740, HMPREF9535_RS12735